output_orthofinder_from_IAI1 (PaulineGHG/aucomana): genome-scale metabolic model of an organism or community that the file does not name
File output_orthofinder_from_IAI1.sbml in the GitHub repository PaulineGHG/aucomana.

The model has 1672 reactions, 1967 metabolites and 1216 genes. Metabolites by compartment: cytosol 1908, extracellular 59.

Subsystems (reactions, genes):
- Reactions with no subsystem: 535, 511
- oleate beta-oxidation: 33, 14
- palmitate biosynthesis II (type II fatty acid synthase): 29, 7
- tRNA charging: 21, 25
- streptorubin B biosynthesis: 19, 6
- mycolate biosynthesis: 18, 8
- mixed acid fermentation: 16, 37
- heterolactic fermentation: 15, 28
- oleate biosynthesis IV (anaerobic): 14, 6
- gluconeogenesis I: 13, 18
- purine nucleobases degradation II (anaerobic): 13, 18
- superpathway of pyrimidine deoxyribonucleotides de novo biosynthesis (E. coli): 13, 10
- Bifidobacterium shunt: 12, 20
- glycolysis I (from glucose 6-phosphate): 12, 18
- tetradecanoate biosynthesis (mitochondria): 12, 2
- Calvin-Benson-Bassham cycle: 11, 12
- glycolysis III (from glucose): 11, 16
- glycolysis II (from fructose 6-phosphate): 11, 17
- 8-amino-7-oxononanoate biosynthesis I: 11, 10
- formaldehyde assimilation III (dihydroxyacetone cycle): 10, 14
- TCA cycle I (prokaryotic): 10, 19
- peptidoglycan recycling I: 10, 14
- (S)-lactate fermentation to propanoate, acetate and hydrogen: 10, 23
- L-histidine biosynthesis: 10, 8
- Rubisco shunt: 9, 13
- methylerythritol phosphate pathway II: 9, 8
- methylerythritol phosphate pathway I: 9, 8
- gluconeogenesis II (Methanobacterium thermoautotrophicum): 9, 14
- gluconeogenesis III: 9, 15
- methylaspartate cycle: 9, 17
- reductive TCA cycle I: 9, 16
- L-lysine biosynthesis I: 9, 12
- phenylacetate degradation I (aerobic): 9, 12
- lipid IVA biosynthesis (P. gingivalis): 9, 6
- TCA cycle II (plants and fungi): 8, 17
- TCA cycle III (animals): 8, 17
- glycolysis IV (plant cytosol): 8, 14
- tRNA processing: 8, 5
- octanoyl-[acyl-carrier protein] biosynthesis (mitochondria, yeast): 8, 5
- L-arginine biosynthesis II (acetyl cycle): 8, 10
- L-arginine biosynthesis III (via N-acetyl-L-citrulline): 8, 10
- partial TCA cycle (obligate autotrophs): 8, 14
- TCA cycle V (2-oxoglutarate synthase): 8, 16
- TCA cycle VI (Helicobacter): 8, 15
- pyrimidine deoxyribonucleotides de novo biosynthesis I: 8, 8
- UDP-N-acetylmuramoyl-pentapeptide biosynthesis I (meso-diaminopimelate containing): 8, 9
- enterobactin biosynthesis: 8, 6
- palmitoleate biosynthesis I (from (5Z)-dodec-5-enoate): 8, 6
- 4-hydroxyphenylacetate degradation: 7, 7
- folate transformations I: 7, 7
- formaldehyde assimilation II (assimilatory RuMP Cycle): 7, 10
- Entner-Doudoroff pathway I: 7, 12
- superpathway of glucose and xylose degradation: 7, 13
- ethylene biosynthesis V (engineered): 7, 10
- formaldehyde assimilation I (serine pathway): 7, 11
- glycolysis V (Pyrococcus): 7, 11
- UDP-N-acetylmuramoyl-pentapeptide biosynthesis II (lysine-containing): 7, 8
- superpathway of fermentation (Chlamydomonas reinhardtii): 7, 24
- 3-hydroxypropanoate/4-hydroxybutanate cycle: 7, 15
- reductive TCA cycle II: 7, 14
- TCA cycle VII (acetate-producers): 7, 13
- TCA cycle IV (2-oxoglutarate decarboxylase): 7, 14
- fatty acid beta-oxidation I: 7, 10
- C4 photosynthetic carbon assimilation cycle, PEPCK type: 7, 6
- UMP biosynthesis II: 7, 16
- pyrimidine deoxyribonucleotides de novo biosynthesis III: 7, 7
- pyrimidine deoxyribonucleotides de novo biosynthesis II: 7, 6
- N10-formyl-tetrahydrofolate biosynthesis: 7, 8
- folate transformations II: 7, 8
- flavin biosynthesis I (bacteria and plants): 7, 6
- pyridoxal 5'-phosphate biosynthesis I: 7, 7
- C4 photosynthetic carbon assimilation cycle, NAD-ME type: 6, 6
- anaerobic energy metabolism (invertebrates, mitochondrial): 6, 10
- ubiquinol-8 biosynthesis (prokaryotic): 6, 7
- 2-carboxy-1,4-naphthoquinol biosynthesis: 6, 6
- TCA cycle VIII (Chlamydia): 6, 14
- glycerol degradation to butanol: 6, 10
- pyridoxal 5'-phosphate salvage II (plants): 6, 4
- (5Z)-dodecenoate biosynthesis I: 6, 7
- glyoxylate cycle: 6, 9
- purine ribonucleosides degradation: 6, 4
- (aminomethyl)phosphonate degradation: 6, 12
- inosine-5'-phosphate biosynthesis I: 6, 5
- L-tryptophan biosynthesis: 6, 5
- L-arginine biosynthesis IV (archaebacteria): 6, 8
- L-lysine biosynthesis II: 6, 8
- L-lysine biosynthesis VI: 6, 8
- UDP-N-acetylmuramoyl-pentapeptide biosynthesis III (meso-diaminopimelate containing): 6, 7
- flavin biosynthesis III (fungi): 6, 6
- ppGpp biosynthesis: 6, 4
- starch biosynthesis: 6, 5
- tetrapyrrole biosynthesis I (from glutamate): 6, 7
- adenosine nucleotides degradation I: 6, 6
- NAD de novo biosynthesis I (from aspartate): 6, 5
- lipid IVA biosynthesis: 6, 6
- NAD salvage pathway I (PNC VI cycle): 6, 5
- pyridine nucleotide cycling (plants): 6, 6
- Ac/N-end rule pathway: 6, 1
- lipid IVA biosynthesis (P. putida): 6, 6
- 1,3-propanediol biosynthesis (engineered): 5, 7
- 3-phenylpropanoate and 3-(3-hydroxyphenyl)propanoate degradation to 2-hydroxypentadienoate: 5, 7
- purine nucleobases degradation I (anaerobic): 5, 9
- pentose phosphate pathway (non-oxidative branch) II: 5, 6
- pentose phosphate pathway (non-oxidative branch): 5, 6
- L-leucine biosynthesis: 5, 5
- 2-methylcitrate cycle I: 5, 5
- chorismate biosynthesis from 3-dehydroquinate: 5, 7
- 1-butanol autotrophic biosynthesis (engineered): 5, 9
- Entner-Doudoroff pathway III (semi-phosphorylative): 5, 8
- ADP-L-glycero-beta-D-manno-heptose biosynthesis: 5, 4
- (5Z)-dodecenoate biosynthesis II: 5, 7
- ethanolamine utilization: 5, 15
- L-isoleucine biosynthesis I (from threonine): 5, 12
- L-ornithine biosynthesis I: 5, 6
- L-glutamine biosynthesis III: 5, 6
- adenosine nucleotides degradation II: 5, 5
- inosine-5'-phosphate biosynthesis II: 5, 5
- inosine-5'-phosphate biosynthesis III: 5, 5
- 5-aminoimidazole ribonucleotide biosynthesis II: 5, 5
- superpathway of 5-aminoimidazole ribonucleotide biosynthesis: 5, 5
- 5-aminoimidazole ribonucleotide biosynthesis I: 5, 5
- D-galacturonate degradation I: 5, 5
- glycogen degradation I: 5, 7
- L-arginine degradation II (AST pathway): 5, 5
- L-lysine biosynthesis III: 5, 7
- UMP biosynthesis I: 5, 7
- UMP biosynthesis III: 5, 7
- 3-hydroxypropanoate cycle: 5, 8
- type I lipoteichoic acid biosynthesis (S. aureus): 5, 6
- pyrimidine deoxyribonucleotides biosynthesis from CTP: 5, 7
- pyrimidine deoxyribonucleotides de novo biosynthesis IV: 5, 7
- superpathway of adenosylcobalamin salvage from cobinamide I: 5, 4
- L-methionine biosynthesis I: 5, 6
- thiazole component of thiamine diphosphate biosynthesis I: 5, 4
- sucrose biosynthesis I (from photosynthesis): 5, 8
- pyruvate fermentation to propanoate I: 5, 11
- stachyose degradation: 5, 5
- sucrose biosynthesis II: 5, 5
- glycogen degradation II: 5, 5
- L-citrulline biosynthesis: 5, 14
- L-ascorbate degradation I (bacterial, anaerobic): 5, 39
- pyridoxal 5'-phosphate salvage I: 5, 3
- 4-amino-2-methyl-5-diphosphomethylpyrimidine biosynthesis II: 5, 5
- stearate biosynthesis II (bacteria and plants): 5, 7
- peptidoglycan recycling II: 5, 8
- lipid IVA biosynthesis (2,3-diamino-2,3-dideoxy-D-glucopyranose-containing): 5, 5
- CDP-diacylglycerol biosynthesis III: 4, 4
- CDP-diacylglycerol biosynthesis II: 4, 4
- phosphopantothenate biosynthesis I: 4, 4
- 3-methylbutanol biosynthesis (engineered): 4, 4
- 2-methylcitrate cycle II: 4, 4
- photosynthetic 3-hydroxybutanoate biosynthesis (engineered): 4, 8
- fatty acid elongation -- saturated: 4, 7
- UDP-N-acetyl-D-glucosamine biosynthesis I: 4, 4
- acetylene degradation: 4, 13
- L-valine biosynthesis: 4, 9
- L-isoleucine biosynthesis III: 4, 9
- L-isoleucine biosynthesis IV: 4, 9
- pyruvate fermentation to hexanol (engineered): 4, 7
- fatty acid beta-oxidation II (peroxisome): 4, 9
- fatty acid beta-oxidation VI (peroxisome): 4, 9
- purine deoxyribonucleosides degradation I: 4, 2
- adenine and adenosine salvage III: 4, 4
- S-adenosyl-L-methionine salvage I: 4, 4
- nucleoside and nucleotide degradation (archaea): 4, 4
- glyphosate degradation III: 4, 4
- adenosine deoxyribonucleotides de novo biosynthesis II: 4, 6
- anaerobic energy metabolism (invertebrates, cytosol): 4, 7
- D-galactose degradation I (Leloir pathway): 4, 4
- L-arginine biosynthesis I (via L-ornithine): 4, 5
- urea cycle: 4, 5
- glyoxylate assimilation: 4, 7
- L-carnitine degradation I: 4, 4
- CDP-diacylglycerol biosynthesis I: 4, 4
- superpathway of adenosylcobalamin salvage from cobinamide II: 4, 4
- adenosylcobinamide-GDP salvage from cobinamide I: 4, 2
- CMP-3-deoxy-D-manno-octulosonate biosynthesis: 4, 5
- L-methionine biosynthesis II (plants): 4, 5
- pyrimidine deoxyribonucleosides salvage: 4, 3
- biotin biosynthesis from 8-amino-7-oxononanoate I: 4, 3
- pyrimidine deoxyribonucleotide phosphorylation: 4, 3
- D-fructuronate degradation: 4, 4
- coenzyme A biosynthesis I (prokaryotic): 4, 3
- guanosine deoxyribonucleotides de novo biosynthesis II: 4, 6
- flavin biosynthesis II (archaea): 4, 5
- dTDP-N-acetylthomosamine biosynthesis: 4, 5
- folate polyglutamylation: 4, 2
- sucrose degradation II (sucrose synthase): 4, 4
- fucose degradation: 4, 4
- incomplete reductive TCA cycle: 4, 11
- superpathway of glyoxylate cycle and fatty acid degradation: 4, 10
- D-galactarate degradation I: 4, 7
- photorespiration: 4, 7
- guanosine ribonucleotides de novo biosynthesis: 4, 4
- D-glucarate degradation I: 4, 8
- glycolate and glyoxylate degradation I: 4, 6
- NAD/NADP-NADH/NADPH cytosolic interconversion (yeast): 4, 4
- glycogen biosynthesis I (from ADP-D-Glucose): 4, 4
- UDP-N-acetyl-D-glucosamine biosynthesis II: 4, 4
- glucose and glucose-1-phosphate degradation: 4, 4
- UDP-N-acetyl-D-galactosamine biosynthesis II: 4, 4
- guanosine nucleotides degradation III: 4, 6
- inosine 5'-phosphate degradation: 4, 6
- C4 photosynthetic carbon assimilation cycle, NADP-ME type: 4, 4
- NAD salvage pathway II (PNC IV cycle): 4, 3
- NAD salvage pathway V (PNC V cycle): 4, 4
- thiamine formation from pyrithiamine and oxythiamine (yeast): 4, 4
- thiamine salvage IV (yeast): 4, 4
- glycogen biosynthesis III (from alpha-maltose 1-phosphate): 4, 4
- heme b biosynthesis I (aerobic): 4, 4
- L-rhamnose degradation I: 4, 4
- peptidoglycan biosynthesis II (staphylococci): 4, 4
- peptidoglycan biosynthesis V (beta-lactam resistance): 4, 4
- peptidoglycan biosynthesis IV (Enterococcus faecium): 4, 4
- molybdopterin biosynthesis: 4, 5
- fatty acid salvage: 4, 9
- gondoate biosynthesis (anaerobic): 4, 6
- peptidoglycan maturation (meso-diaminopimelate containing): 4, 8
- ketogluconate metabolism: 3, 3
- galactitol degradation: 3, 36
- L-ascorbate biosynthesis VI (engineered pathway): 3, 3
- chitin degradation to ethanol: 3, 4
- PWY1ZNC-1: 3, 4
- pentose phosphate pathway (partial): 3, 3
- ubiquinol-8 biosynthesis (eukaryotic): 3, 3
- 2-hydroxypenta-2,4-dienoate degradation: 3, 5
- citrate lyase activation: 3, 3
- L-selenocysteine biosynthesis I (bacteria): 3, 3
- 2-oxoglutarate decarboxylation to succinyl-CoA: 3, 3
- Entner-Doudoroff pathway II (non-phosphorylative): 3, 6
- ketolysis: 3, 7
- N-acetyl-D-galactosamine degradation: 3, 7
- D-galactosamine and N-acetyl-D-galactosamine degradation: 3, 7
- drosopterin and aurodrosopterin biosynthesis: 3, 3
- 4-deoxy-L-threo-hex-4-enopyranuronate degradation: 3, 3
- formaldehyde oxidation I: 3, 4
- pentose phosphate pathway (oxidative branch) I: 3, 4
- pyruvate fermentation to ethanol I: 3, 10
- 2'-deoxy-alpha-D-ribose 1-phosphate degradation: 3, 6
- ethanol degradation II: 3, 7
- ethanol degradation IV: 3, 4
- L-lysine fermentation to acetate and butanoate: 3, 10
- pyruvate fermentation to acetate IV: 3, 9
- pyruvate fermentation to acetate II: 3, 8
- pyruvate fermentation to isobutanol (engineered): 3, 8
- L-isoleucine biosynthesis II: 3, 8
- L-glutamate degradation V (via hydroxyglutarate): 3, 8
- N-acetylneuraminate and N-acetylmannosamine degradation I: 3, 3
- purine deoxyribonucleosides degradation II: 3, 2
- adenine salvage: 3, 4
- adenine and adenosine salvage V: 3, 3
- L-cysteine biosynthesis VI (reverse transsulfuration): 3, 3
- adenosine ribonucleotides de novo biosynthesis: 3, 3
- L-arabinose degradation I: 3, 5
- dipicolinate biosynthesis: 3, 5
- L-homoserine biosynthesis: 3, 4
- biotin-carboxyl carrier protein assembly: 3, 5
- cardiolipin biosynthesis I: 3, 4
- reactive oxygen species degradation: 3, 6
- L-phenylalanine biosynthesis I: 3, 4
- L-tyrosine biosynthesis I: 3, 4
- adenosylcobalamin salvage from cobalamin: 3, 2
- adenosylcobalamin biosynthesis from adenosylcobinamide-GDP I: 3, 3
- adenosylcobinamideGDP salvage from cobinamide II: 3, 2
- UTP and CTP dephosphorylation I: 3, 3
- UTP and CTP de novo biosynthesis: 3, 4
- pyrimidine deoxyribonucleosides degradation: 3, 4
- pyrimidine ribonucleosides salvage I: 3, 2
- CMP-8-amino-3,8-dideoxy-D-manno-octulosonate biosynthesis: 3, 4
- D-arabinose degradation I: 3, 3
- D-galactonate degradation: 3, 3
- coenzyme A biosynthesis II (eukaryotic): 3, 3
- biotin biosynthesis from 8-amino-7-oxononanoate II: 3, 2
- vanchrobactin biosynthesis: 3, 3
- 2,3-dihydroxybenzoate biosynthesis: 3, 4
- tetrahydrofolate biosynthesis: 3, 4
- dTMP de novo biosynthesis (mitochondrial): 3, 4
- thiazole component of thiamine diphosphate biosynthesis II: 3, 3
- bacterial bioluminescence: 3, 5
- formaldehyde oxidation VII (THF pathway): 3, 2
- all-trans-farnesol biosynthesis: 3, 2
- bisabolene biosynthesis (engineered): 3, 2
- trans, trans-farnesyl diphosphate biosynthesis: 3, 2
- sucrose degradation III (sucrose invertase): 3, 3
- sucrose degradation IV (sucrose phosphorylase): 3, 3
- GABA shunt: 3, 5
- D-galactose detoxification: 3, 3
- glycine cleavage: 3, 3
- glycine biosynthesis II: 3, 3
- glucosylglycerol biosynthesis: 3, 3
- chitin derivatives degradation: 3, 4
- L-Ndelta-acetylornithine biosynthesis: 3, 3
- L-proline biosynthesis I: 3, 3
- 6-hydroxymethyl-dihydropterin diphosphate biosynthesis I: 3, 4
- 6-hydroxymethyl-dihydropterin diphosphate biosynthesis III (Chlamydia): 3, 4
- toxoflavin biosynthesis: 3, 2
- guanosine nucleotides degradation II: 3, 5
- heme b biosynthesis II (oxygen-independent): 3, 3
- L-threonine degradation I: 3, 7
- superpathway of nicotine biosynthesis: 3, 3
- nicotine biosynthesis: 3, 3
- L-lyxose degradation: 3, 6
- L-ascorbate degradation II (bacterial, aerobic): 3, 7
- GDP-mannose biosynthesis: 3, 3
- superpathway of (Kdo)2-lipid A biosynthesis: 3, 2
- NAD(P)/NADPH interconversion: 3, 11
- NAD biosynthesis from 2-amino-3-carboxymuconate semialdehyde: 3, 3
- aerobic respiration III (alternative oxidase pathway): 3, 14
- nitrate reduction X (dissimilatory, periplasmic): 3, 16
- tetrapyrrole biosynthesis II (from glycine): 3, 3
- L-serine biosynthesis I: 3, 3
- L-phenylalanine degradation IV (mammalian, via side chain): 3, 4
- heme b biosynthesis V (aerobic): 3, 3
- 3,8-divinyl-chlorophyllide a biosynthesis III (aerobic, light independent): 3, 3
- 3,8-divinyl-chlorophyllide a biosynthesis I (aerobic, light-dependent): 3, 3
- allantoin degradation IV (anaerobic): 3, 6
- cinnamate and 3-hydroxycinnamate degradation to 2-hydroxypentadienoate: 3, 5
- xyloglucan degradation II (exoglucanase): 3, 2
- seleno-amino acid biosynthesis (plants): 3, 4
- guadinomine B biosynthesis: 3, 5
- lipoate biosynthesis and incorporation (yeast): 3, 1
- luteolin triglucuronide degradation: 3, 2
- lipoprotein posttranslational modification: 3, 3
- biotin biosynthesis from 8-amino-7-oxononanoate III: 3, 2
- cytochrome c biogenesis (system I type): 3, 3
- dipyrromethane cofactor biosynthesis: 3, 1
- benzoyl-CoA degradation I (aerobic): 3, 7
- pyruvate fermentation to acetoin III: 3, 1
- guanosine nucleotides degradation I: 3, 5
- pyruvate decarboxylation to acetyl CoA: 3, 3
- queuosine biosynthesis: 3, 3
- tRNA-uridine 2-thiolation and selenation (bacteria): 3, 4
- putrescine degradation II: 3, 3
- fructoselysine and psicoselysine degradation: 3, 3
- lipid A-core biosynthesis (E. coli K-12): 3, 4
- muropeptide degradation: 3, 3
- thiamine salvage II: 3, 3
- glycerol-3-phosphate shuttle: 2, 4
- photosynthesis light reactions: 2, 2
- oxalate degradation VI: 2, 4
- oxalate degradation III: 2, 4
- nitrate reduction IV (dissimilatory): 2, 12
- assimilatory sulfate reduction I: 2, 3
- phosphopantothenate biosynthesis III (archaebacteria): 2, 2
- peptidoglycan biosynthesis III (mycobacteria): 2, 3
- L-selenocysteine biosynthesis II (archaea and eukaryotes): 2, 2
- 3-dehydroquinate biosynthesis I: 2, 4
- acetyl-CoA fermentation to butanoate: 2, 5
- ethylmalonyl-CoA pathway: 2, 5
- ketogenesis: 2, 5
- acyl carrier protein metabolism: 2, 4
- vancomycin resistance I: 2, 3
- threo-tetrahydrobiopterin biosynthesis: 2, 2
- erythro-tetrahydrobiopterin biosynthesis I: 2, 2
- CMP-legionaminate biosynthesis I: 2, 2
- superpathway of glycolysis and the Entner-Doudoroff pathway: 2, 3
- PWY-8254: 2, 1
- molybdenum cofactor biosynthesis: 2, 2
- ethanol degradation I: 2, 7
- L-threonine degradation IV: 2, 4
- 2-deoxy-D-ribose degradation I: 2, 4
- pyruvate fermentation to ethanol III: 2, 7
- ethanol degradation III: 2, 2
- acetate and ATP formation from acetyl-CoA I: 2, 6
- methanogenesis from acetate: 2, 6
- gallate degradation III (anaerobic): 2, 6
- pyruvate fermentation to (S)-acetoin: 2, 7
- pyruvate fermentation to butanol I: 2, 7
- isoprene biosynthesis II (engineered): 2, 5
- glutaryl-CoA degradation: 2, 7
- mevalonate pathway III (archaea): 2, 5
- pyruvate fermentation to butanol II (engineered): 2, 7
- 2-methylpropene degradation: 2, 7
- crotonate fermentation (to acetate and cyclohexane carboxylate): 2, 7
- mevalonate pathway II (archaea): 2, 5
- (R)- and (S)-3-hydroxybutanoate biosynthesis (engineered): 2, 7
- mevalonate pathway I: 2, 5
- methyl tert-butyl ether degradation: 2, 7
- pyruvate fermentation to butanoate: 2, 7
- mevalonate pathway IV (archaea): 2, 5
- 2-deoxy-D-ribose degradation II: 2, 6
- PWY66-429: 2, 4
- L-cysteine biosynthesis I: 2, 3
- fatty acid beta-oxidation (peroxisome, yeast): 2, 4
- 4-aminobenzoate biosynthesis: 2, 3
- adenine and adenosine salvage II: 2, 2
- autoinducer AI-2 biosynthesis II (Vibrio): 2, 2
- autoinducer AI-2 biosynthesis I: 2, 2
- adenine and adenosine salvage I: 2, 2
- sulfate activation for sulfonation: 2, 3
- adenosine deoxyribonucleotides de novo biosynthesis: 2, 5
- putrescine biosynthesis I: 2, 3
- L-arginine degradation III (arginine decarboxylase/agmatinase pathway): 2, 3
- L-threonine degradation II: 2, 2
- pyruvate fermentation to ethanol II: 2, 6
- trehalose degradation VI (periplasmic): 2, 3
- allantoin degradation to ureidoglycolate II (ammonia producing): 2, 2
- allantoin degradation to ureidoglycolate I (urea producing): 2, 2
- L-threonine degradation III (to methylglyoxal): 2, 2
- phenylethylamine degradation I: 2, 2
- phenylethanol biosynthesis: 2, 5
- spermidine biosynthesis III: 2, 3
- nitric oxide biosynthesis II (mammals): 2, 2
- L-glutamate degradation II: 2, 2
- L-asparagine degradation III (mammalian): 2, 3
- L-aspartate degradation II: 2, 3
- superpathway of L-aspartate and L-asparagine biosynthesis: 2, 3
- ectoine biosynthesis: 2, 4
- platensimycin biosynthesis: 2, 4
- L-methionine biosynthesis IV: 2, 4
- spermidine biosynthesis II: 2, 4
- 3-dehydroquinate biosynthesis II (archaea): 2, 4
- grixazone biosynthesis: 2, 4
- norspermidine biosynthesis: 2, 4
- glycine betaine biosynthesis I (Gram-negative bacteria): 2, 2
- choline degradation I: 2, 2
- beta-D-glucuronide and D-glucuronate degradation: 2, 2
- L-isoleucine biosynthesis V: 2, 2
- L-leucine degradation I: 2, 2
- L-alanine biosynthesis I: 2, 2
- superoxide radicals degradation: 2, 5
- CMP phosphorylation: 2, 2
- citrate degradation: 2, 3
- adenosylcobalamin biosynthesis from adenosylcobinamide-GDP II: 2, 2
- adenosylcobinamide-GDP biosynthesis from cobyrinate a,c-diamide: 2, 2
- starch degradation III: 2, 2
- homocysteine and cysteine interconversion: 2, 3
- pyrimidine ribonucleosides salvage III: 2, 4
- pyrimidine ribonucleosides salvage II: 2, 4
- pyrimidine ribonucleosides degradation: 2, 3
- purine deoxyribonucleosides salvage: 2, 1
- L-glucose degradation: 2, 2
- 3,6-anhydro-alpha-L-galactopyranose degradation: 2, 2
- guanosine deoxyribonucleotides de novo biosynthesis I: 2, 5
- acinetobactin biosynthesis: 2, 3
- vibriobactin biosynthesis: 2, 3
- bacillibactin biosynthesis: 2, 3
- anguibactin biosynthesis: 2, 3
- sophorosyloxydocosanoate deacetylation: 2, 1
- hydrogen to dimethyl sulfoxide electron transfer: 2, 7
- formate to dimethyl sulfoxide electron transfer: 2, 9
- dTDP-6-deoxy-alpha-D-allose biosynthesis: 2, 3
- dTDP-D-olivose, dTDP-D-oliose and dTDP-D-mycarose biosynthesis: 2, 3
- dTDP-3-acetamido-alpha-D-fucose biosynthesis: 2, 3
- dTDP-L-mycarose biosynthesis: 2, 3
- dTDP-beta-L-4-epi-vancosamine biosynthesis: 2, 3
- dTDP-D-beta-fucofuranose biosynthesis: 2, 3
- dTDP-N-acetylviosamine biosynthesis: 2, 3
- dTDP-D-desosamine biosynthesis: 2, 3
- dTDP-4-O-demethyl-beta-L-noviose biosynthesis: 2, 3
- dTDP-3-acetamido-3,6-dideoxy-alpha-D-glucose biosynthesis: 2, 3
- dTDP-L-rhamnose biosynthesis: 2, 3
- dTDP-L-megosamine biosynthesis: 2, 3
- dTDP-beta-L-digitoxose biosynthesis: 2, 3
- dTDP-L-daunosamine biosynthesis: 2, 3
- dTDP-D-ravidosamine and dTDP-4-acetyl-D-ravidosamine biosynthesis: 2, 3
- dTDP-D-forosamine biosynthesis: 2, 3
- dTDP-alpha-D-mycaminose biosynthesis: 2, 3
- dTDP-L-olivose biosynthesis: 2, 3
- pyrimidine deoxyribonucleotides dephosphorylation: 2, 2
- methyl ketone biosynthesis (engineered): 2, 5
- unsaturated, even numbered fatty acid beta-oxidation: 2, 4
- polyphosphate metabolism: 2, 3
- flavin biosynthesis IV (mammalian): 2, 1
- 5,6-dimethylbenzimidazole biosynthesis I (aerobic): 2, 4
- formate to trimethylamine N-oxide electron transfer: 2, 8
- nitrate reduction III (dissimilatory): 2, 15
- formate to nitrite electron transfer: 2, 7
- stellatic acid biosynthesis: 2, 1
- sucrose degradation I (sucrose phosphotransferase): 2, 32
- mannitol cycle: 2, 2
- enterobacterial common antigen biosynthesis: 2, 2
- lactate biosynthesis (archaea): 2, 3
- 4-aminobutanoate degradation III: 2, 4
- 4-aminobutanoate degradation I: 2, 3
- pectin degradation II: 2, 2
- tetrahydrofolate salvage from 5,10-methenyltetrahydrofolate: 2, 2
- UDP-alpha-D-glucose biosynthesis I: 2, 2
- trehalose degradation I (low osmolarity): 2, 2
- trehalose degradation V: 2, 2
- trehalose degradation II (cytosolic): 2, 3
- GDP-glucose biosynthesis: 2, 2
- N-acetylglucosamine degradation I: 2, 3
- L-glutamate biosynthesis I: 2, 11
- glutathione-peroxide redox reactions: 2, 2
- glutathione biosynthesis: 2, 3
- L-ornithine biosynthesis II: 2, 2
- glycerol degradation I: 2, 4
- glycolate and glyoxylate degradation II: 2, 4
- glycerophosphodiester degradation: 2, 5
- glycine betaine degradation I: 2, 4
- PWY-5386-1: 2, 2
- methylglyoxal degradation I: 2, 2
- mono-trans, poly-cis decaprenyl phosphate biosynthesis: 2, 2
- 6-hydroxymethyl-dihydropterin diphosphate biosynthesis IV (Plasmodium): 2, 2
- guanine and guanosine salvage: 2, 3
- tetrahydromethanopterin biosynthesis: 2, 3
- 6-hydroxymethyl-dihydropterin diphosphate biosynthesis II (Methanocaldococcus): 2, 3
- 3,8-divinyl-chlorophyllide a biosynthesis II (anaerobic): 2, 2
- S-adenosyl-L-methionine cycle II: 2, 2
- L-methionine biosynthesis III: 2, 2
- L-threonine biosynthesis: 2, 2
- D-glucosaminate degradation: 2, 32
- Entner-Doudoroff shunt: 2, 2
- UDP-N-acetyl-D-galactosamine biosynthesis III: 2, 2
- methylglyoxal degradation V: 2, 3
- N-end rule pathway I (prokaryotic): 2, 1
- fatty acid biosynthesis initiation I: 2, 4
- crotonyl-CoA/ethylmalonyl-CoA/hydroxybutyryl-CoA cycle (engineered): 2, 3
- beta-(1,4)-mannan degradation: 2, 2